NP_bin_56_pep (JianfengLiu1/Biohydrogen_GEMs_iMeta): Oxidative Phosphorylation
Organism: an organism or community that the file does not name
12 reactions and 14 genes.
The model file names no subsystems; reactions are grouped by the subsystem or pathway that their identifiers have in BiGG, VMH, KEGG or MetaCyc, so a group may be only a fragment of its pathway.

1. ATP synthase (four protons for one ATP) (periplasm) (ATPS4rpp), EC 3.6.3.14
   ADP [cytosol] + 4 H+ [periplasm] + Phosphate [cytosol] ⇌ ATP [cytosol] + H2O [cytosol] + 3 H+ [cytosol]
   Genes: NP_bin_56_GM000466

2. Cytochrome oxidase bd (ubiquinol-8: 2 protons) (periplasm) (CYTBDpp)
   2 H+ [cytosol] + 0.5 O2 [cytosol] + Ubiquinol-8 [cytosol] → H2O [cytosol] + 2 H+ [periplasm] + Ubiquinone-8 [cytosol]
   Genes: NP_bin_56_GM000250

3. Glucose dehydrogenase (ubiquinone-8 as acceptor) (periplasm) (GLCDpp)
   D-Glucose [periplasm] + H2O [periplasm] + Ubiquinone-8 [cytosol] → D-Gluconate [periplasm] + H+ [periplasm] + Ubiquinol-8 [cytosol]
   Genes: NP_bin_56_GM000334

4. NADH dehydrogenase (ubiquinone-8 & 3 protons) (periplasm) (NADH16pp), EC 1.6.5.3
   4 H+ [cytosol] + Nicotinamide adenine dinucleotide - reduced [cytosol] + Ubiquinone-8 [cytosol] → 3 H+ [periplasm] + Nicotinamide adenine dinucleotide [cytosol] + Ubiquinol-8 [cytosol]
   Genes: (NP_bin_56_GM000071 and NP_bin_56_GM000876 and NP_bin_56_GM000877 and NP_bin_56_GM000878) or (NP_bin_56_GM000042 and NP_bin_56_GM000071 and NP_bin_56_GM000876 and NP_bin_56_GM000877 and NP_bin_56_GM000879) or (NP_bin_56_GM000042 and NP_bin_56_GM000071 and NP_bin_56_GM000876 and NP_bin_56_GM000877 and NP_bin_56_GM000878 and NP_bin_56_GM000879)

5. NADH dehydrogenase (demethylmenaquinone-8 & 3 protons) (periplasm) (NADH18pp), EC 1.6.5.3
   2-Demethylmenaquinone 8 [cytosol] + 4 H+ [cytosol] + Nicotinamide adenine dinucleotide - reduced [cytosol] → 2-Demethylmenaquinol 8 [cytosol] + 3 H+ [periplasm] + Nicotinamide adenine dinucleotide [cytosol]
   Genes: (NP_bin_56_GM000071 and NP_bin_56_GM000876 and NP_bin_56_GM000877 and NP_bin_56_GM000878) or (NP_bin_56_GM000042 and NP_bin_56_GM000071 and NP_bin_56_GM000876 and NP_bin_56_GM000877 and NP_bin_56_GM000878 and NP_bin_56_GM000879)

6. NADH dehydrogenase (ubiquinone-8 ) (NADH5)
   H+ + Nicotinamide adenine dinucleotide - reduced + Ubiquinone-8 → Nicotinamide adenine dinucleotide + Ubiquinol-8  (cytosol)
   Genes: NP_bin_56_GM000071 and NP_bin_56_GM000876 and NP_bin_56_GM000877 and NP_bin_56_GM000878 and NP_bin_56_GM000879

7. NADH dehydrogenase (demethylmenaquinone-8 & 0 protons) (NADH9)
   2-Demethylmenaquinone 8 + H+ + Nicotinamide adenine dinucleotide - reduced → 2-Demethylmenaquinol 8 + Nicotinamide adenine dinucleotide  (cytosol)
   Genes: NP_bin_56_GM000470 or (NP_bin_56_GM000071 and NP_bin_56_GM000876 and NP_bin_56_GM000877 and NP_bin_56_GM000878 and NP_bin_56_GM000879)

8. Nitrite Reductase (NADH) (NTRIR2x), EC 1.7.1.15, 1.7.1.4
   5 H+ + 3 Nicotinamide adenine dinucleotide - reduced + Nitrite → 2 H2O + 3 Nicotinamide adenine dinucleotide + Ammonium  (cytosol)
   Genes: NP_bin_56_GM001368

9. Thioredoxin reductase (NADPH) (TRDR), EC 1.6.4.5, 1.8.1.9
   H+ + Nicotinamide adenine dinucleotide phosphate - reduced + Oxidized thioredoxin → Nicotinamide adenine dinucleotide phosphate + Reduced thioredoxin  (cytosol)
   Genes: NP_bin_56_GM000160 or NP_bin_56_GM001389

10. Cytochrome oxidase bd (menaquinol-8: 2 protons) (periplasm) (CYTBD2pp)
   2 H+ [cytosol] + Menaquinol 8 [cytosol] + 0.5 O2 [cytosol] → H2O [cytosol] + 2 H+ [periplasm] + Menaquinone 8 [cytosol]
   Genes: NP_bin_56_GM000250 and NP_bin_56_GM000251

11. NADH dehydrogenase (menaquinone-8 & 0 protons) (NADH10)
   H+ + Menaquinone 8 + Nicotinamide adenine dinucleotide - reduced → Menaquinol 8 + Nicotinamide adenine dinucleotide  (cytosol)
   Genes: NP_bin_56_GM000470 or (NP_bin_56_GM000071 and NP_bin_56_GM000876 and NP_bin_56_GM000877 and NP_bin_56_GM000878 and NP_bin_56_GM000879)

12. NADH dehydrogenase (menaquinone-8 & 3 protons) (periplasm) (NADH17pp), EC 1.6.5.3
   4 H+ [cytosol] + Menaquinone 8 [cytosol] + Nicotinamide adenine dinucleotide - reduced [cytosol] → 3 H+ [periplasm] + Menaquinol 8 [cytosol] + Nicotinamide adenine dinucleotide [cytosol]
   Genes: (NP_bin_56_GM000071 and NP_bin_56_GM000876 and NP_bin_56_GM000877 and NP_bin_56_GM000878) or (NP_bin_56_GM000042 and NP_bin_56_GM000071 and NP_bin_56_GM000876 and NP_bin_56_GM000877 and NP_bin_56_GM000878 and NP_bin_56_GM000879)

Genes: NP_bin_56_GM000466, NP_bin_56_GM000250, NP_bin_56_GM000251, NP_bin_56_GM000334, NP_bin_56_GM000470, NP_bin_56_GM000071, NP_bin_56_GM000876, NP_bin_56_GM000877, NP_bin_56_GM000878, NP_bin_56_GM000879, NP_bin_56_GM000042, NP_bin_56_GM001368, NP_bin_56_GM000160, NP_bin_56_GM001389